Roseibacterium-elongatum (paromita98/RECONSTRUCTION-OF-GENOME-SCALE-METABOLIC-MODEL): suberin monomers biosynthesis
Organism: Roseicyclus elongatus
53 reactions and 4 genes.

- ATP + CoA + Butyrate -> PPi + H+ + AMP + Butyryl-CoA in the cytosol. Butanoate:CoA ligase (AMP-forming) (EC 6.2.1.3), encoded by NZ_CP004372_1_176448_174988.
- ATP + CoA + 4-Coumarate -> PPi + H+ + AMP + 4-Coumaroyl-CoA in the cytosol. 4-Coumarate:CoA ligase (AMP-forming) (EC 6.2.1.12), no gene assigned.
- ATP + CoA + Caffeate -> PPi + H+ + AMP + Caffeoyl-CoA in the cytosol. Caffeate:CoA ligase (AMP-forming) (EC 6.2.1.12), no gene assigned.
- ATP + CoA + Ferulate -> PPi + H+ + AMP + Feruloyl-CoA in the cytosol. Ferulate:CoA ligase (AMP-forming) (EC 6.2.1.34), encoded by NZ_CP004372_1_176562_175000 or NZ_CP004372_1_564909_566279 or NZ_CP004372_1_686528_685026.
- ATP + CoA + Sinapate -> PPi + H+ + AMP + Sinapoyl-CoA in the cytosol. Sinapate:CoA ligase (AMP-forming) (EC 6.2.1.12), no gene assigned.
- ATP + CoA + (E)-Cinnamate -> PPi + H+ + AMP + Cinnamoyl-CoA in the cytosol. trans-Cinnamate:CoA ligase (AMP-forming) (EC 6.2.1.12), no gene assigned.
- ATP + CoA + 5-Hydroxyferulate -> PPi + AMP + 5-Hydroxyferuloyl-CoA in the cytosol. 4-coumarate:CoA ligase (AMP-forming) (EC 6.2.1.12), no gene assigned.
- ATP + CoA + fa1 -> PPi + AMP + fa1coa in the cytosol. FACOAL140(ISO) (EC 6.2.1.3), encoded by NZ_CP004372_1_176448_174988.
- ATP + CoA + fa4 -> PPi + AMP + fa4coa in the cytosol. FACOAL150(anteiso) (EC 6.2.1.3), encoded by NZ_CP004372_1_176448_174988.
- ATP + CoA + fa3 -> PPi + AMP + fa3coa in the cytosol. FACOAL150(ISO) (EC 6.2.1.3), encoded by NZ_CP004372_1_176448_174988.
- ATP + CoA + fa6 -> PPi + AMP + fa6coa in the cytosol. FACOAL160(ISO) (EC 6.2.1.3), encoded by NZ_CP004372_1_176448_174988.
- ATP + CoA + fa12 -> PPi + AMP + fa12coa in the cytosol. FACOAL170(anteiso) (EC 6.2.1.3), encoded by NZ_CP004372_1_176448_174988.
- ATP + CoA + fa11 -> PPi + AMP + fa11coa in the cytosol. FACOAL170(ISO) (EC 6.2.1.3), encoded by NZ_CP004372_1_176448_174988.
- ATP [cytosol] + CoA [cytosol] + H+ [extracellular space] + Decanoate [extracellular space] -> PPi [cytosol] + 2 H+ [cytosol] + AMP [cytosol] + Decanoyl-CoA [cytosol]. fatty-acid-CoA ligase (decanoate transport via vectoral Co-A coupling) (EC 6.2.1.3), encoded by NZ_CP004372_1_176448_174988.
- H2O + Decanoyl-CoA -> H+ + CoA + Decanoate in the cytosol. decanoyl-CoA hydrolase (EC 3.1.2.2), no gene assigned.
- ATP + CoA + Decanoate -> PPi + H+ + AMP + Decanoyl-CoA in the cytosol. fatty-acid--CoA ligase (decanoate), peroxisomal (EC 6.2.1.3), encoded by NZ_CP004372_1_176448_174988.
- ATP [cytosol] + CoA [cytosol] + H+ [extracellular space] + ddca [extracellular space] -> PPi [cytosol] + 2 H+ [cytosol] + AMP [cytosol] + Lauroyl-CoA [cytosol]. fatty-acid-CoA ligase (dodecanoate transport via vectoral Co-A coupling) (EC 6.2.1.3), encoded by NZ_CP004372_1_176448_174988.
- H2O + Lauroyl-CoA -> H+ + CoA + ddca in the cytosol. lauroyl-CoA hydrolase (EC 3.1.2.2), no gene assigned.
- ATP + CoA + ddca -> PPi + H+ + AMP + Lauroyl-CoA in the cytosol. acyl-coenzyme A ligase (EC 6.2.1.3), encoded by NZ_CP004372_1_176448_174988.
- ATP [cytosol] + CoA [cytosol] + H+ [extracellular space] + Myristic acid [extracellular space] -> PPi [cytosol] + 2 H+ [cytosol] + AMP [cytosol] + Myristoyl-CoA [cytosol]. fatty-acid-CoA ligase (tetradecanoate transport via vectoral Co-A coupling) (EC 6.2.1.3), encoded by NZ_CP004372_1_176448_174988.
- H2O + Myristoyl-CoA -> H+ + CoA + Myristic acid in the cytosol. myristoyl-CoA hydrolase (EC 3.1.2.2), no gene assigned.
- ATP + CoA + Myristic acid -> PPi + H+ + AMP + Myristoyl-CoA in the cytosol. acyl-coenzyme A ligase (EC 6.2.1.3), encoded by NZ_CP004372_1_176448_174988.
- ATP [cytosol] + CoA [cytosol] + H+ [extracellular space] + tetradecenoate [extracellular space] -> PPi [cytosol] + H+ [cytosol] + AMP [cytosol] + Tetradecenoyl-CoA [cytosol]. fatty-acid-CoA ligase (tetradecenoate transport via vectoral Co-A coupling) (EC 6.2.1.3), encoded by NZ_CP004372_1_176448_174988.
- ATP [cytosol] + CoA [cytosol] + H+ [extracellular space] + Palmitate [extracellular space] -> PPi [cytosol] + 2 H+ [cytosol] + AMP [cytosol] + Palmitoyl-CoA [cytosol]. fatty-acid-CoA ligase (hexadecanoate transport via vectoral Co-A coupling) (EC 6.2.1.3), encoded by NZ_CP004372_1_176448_174988.
- H2O + Palmitoyl-CoA -> H+ + CoA + Palmitate in the cytosol. Palmitoyl-CoA hydrolase (EC 3.1.2.2), no gene assigned.
- ATP + CoA + Palmitate -> PPi + H+ + AMP + Palmitoyl-CoA in the cytosol. Palmitate:CoA ligase (AMP-forming) (EC 6.2.1.3), encoded by NZ_CP004372_1_176448_174988.
- ATP [cytosol] + CoA [cytosol] + H+ [extracellular space] + hexadecenoate [extracellular space] -> PPi [cytosol] + H+ [cytosol] + AMP [cytosol] + Hexadecenoyl-CoA [cytosol]. fatty-acid-CoA ligase (hexadecenoate transport via vectoral Co-A coupling) (EC 6.2.1.3), encoded by NZ_CP004372_1_176448_174988.
- ATP [cytosol] + CoA [cytosol] + H+ [extracellular space] + ocdca [extracellular space] -> PPi [cytosol] + 2 H+ [cytosol] + AMP [cytosol] + strcoa [cytosol]. fatty-acid-CoA ligase (octadecanoate transport via vectoral Co-A coupling) (EC 6.2.1.3), encoded by NZ_CP004372_1_176448_174988.
- H2O + strcoa -> H+ + CoA + ocdca in the cytosol. Stearoyl-CoA hydrolase (EC 3.1.2.2), no gene assigned.
- ATP + CoA + ocdca -> PPi + H+ + AMP + strcoa in the cytosol. acyl-coenzyme A ligase (EC 6.2.1.3), encoded by NZ_CP004372_1_176448_174988.
- ATP [cytosol] + CoA [cytosol] + H+ [extracellular space] + octadecenoate [extracellular space] -> PPi [cytosol] + H+ [cytosol] + AMP [cytosol] + Octadecenoyl-CoA [cytosol]. fatty-acid-CoA ligase (octadecenoate transport via vectoral Co-A coupling) (EC 6.2.1.3), encoded by NZ_CP004372_1_176448_174988.
- ATP [cytosol] + CoA [cytosol] + H+ [extracellular space] + Hexanoate [extracellular space] -> PPi [cytosol] + 2 H+ [cytosol] + AMP [cytosol] + Hexanoyl-CoA [cytosol]. fatty-acid-CoA ligase (hexanoate transport via vectoral Co-A coupling) (EC 6.2.1.3), encoded by NZ_CP004372_1_176448_174988.
- ATP [cytosol] + CoA [cytosol] + H+ [extracellular space] + octanoate [extracellular space] -> PPi [cytosol] + 2 H+ [cytosol] + AMP [cytosol] + Octanoyl-CoA [cytosol]. fatty-acid-CoA ligase (octanoate transport via vectoral Co-A coupling) (EC 6.2.1.3), encoded by NZ_CP004372_1_176448_174988.
- ATP + CoA + octanoate -> PPi + H+ + AMP + Octanoyl-CoA in the cytosol. octanoyl-CoA ligase (EC 6.2.1.3), encoded by NZ_CP004372_1_176448_174988.
- ATP + CoA + octadecynoate -> PPi + AMP + Octadecynoyl-CoA in the cytosol. fatty-acid--CoA ligase (octadecynoate) (EC 6.2.1.3), encoded by NZ_CP004372_1_176448_174988.
- ATP + CoA + Fatty acid (Iso-C16:1) <-> PPi + H+ + AMP + Iso-C16:1 CoA in the cytosol. fatty-acid--CoA ligase (Iso-C16:1) (EC 6.2.1.3), encoded by NZ_CP004372_1_176448_174988.
- ATP + CoA + Fatty acid (Anteiso-C17:1) <-> PPi + H+ + AMP + Anteiso-C17:1 CoA in the cytosol. fatty-acid--CoA ligase (anteiso-C17:1) (EC 6.2.1.3), encoded by NZ_CP004372_1_176448_174988.
- ATP + CoA + Fatty acid (Iso-C17:1) <-> PPi + H+ + AMP + Iso-C17:1 CoA in the cytosol. fatty-acid--CoA ligase (Iso-C17:1) (EC 6.2.1.3), encoded by NZ_CP004372_1_176448_174988.
- ATP + CoA + fa1 -> PPi + AMP + Iso-C14:0 CoA in the cytosol. fatty-acid--CoA ligase (Iso-C14:0) (EC 6.2.1.3), encoded by NZ_CP004372_1_176448_174988.
- ATP + CoA + fa4 -> PPi + AMP + Anteiso-C15:0 CoA in the cytosol. fatty-acid--CoA ligase (anteiso-C15:0) (EC 6.2.1.3), encoded by NZ_CP004372_1_176448_174988.
- ATP + CoA + fa3 -> PPi + AMP + Iso-C15:0 CoA in the cytosol. fatty-acid--CoA ligase (Iso-C15:0) (EC 6.2.1.3), encoded by NZ_CP004372_1_176448_174988.
- ATP + CoA + fa6 -> PPi + AMP + Iso-C16:0 CoA in the cytosol. fatty-acid--CoA ligase (Iso-C16:0) (EC 6.2.1.3), encoded by NZ_CP004372_1_176448_174988.
- ATP + CoA + fa11 -> PPi + AMP + Iso-C17:0 CoA in the cytosol. fatty-acid--CoA ligase (Iso-C17:0) (EC 6.2.1.3), encoded by NZ_CP004372_1_176448_174988.
- H2O + Icosanoyl-CoA -> 2 H+ + CoA + Arachidic acid in the cytosol. Icosanoyl-CoA hydrolase (EC 3.1.2.2), no gene assigned.
- H2O + Oleoyl-CoA -> H+ + CoA + Oleate in the cytosol. Oleoyl-CoA hydrolase (EC 3.1.2.2), no gene assigned.
- ATP + CoA + Oleate -> PPi + H+ + AMP + cis-octadec-9-enoyl-coa in the cytosol. acyl coa transferase (c18:1(c9)) (EC 6.2.1.3), encoded by NZ_CP004372_1_176448_174988.
- H2O + Linoleoyl-CoA -> 2 H+ + CoA + Linoleate in the cytosol. Linoleoyl-CoA hydrolase (EC 3.1.2.2), no gene assigned.
- H2O + alpha-Linolenoyl-CoA -> 2 H+ + CoA + Linolenate in the cytosol. rxn11713 (EC 3.1.2.2), no gene assigned.
- H2O + (5Z,8Z,11Z,14Z,17Z)-Icosapentaenoyl-CoA -> 2 H+ + CoA + Eicosapentaenoic acid in the cytosol. rxn11714 (EC 3.1.2.2), no gene assigned.
- H2O + (4Z,7Z,10Z,13Z,16Z,19Z)-Docosahexaenoyl-CoA -> 2 H+ + CoA + Docosahexaenoic acid in the cytosol. rxn11715 (EC 3.1.2.2), no gene assigned.
- H2O + gamma-Linolenoyl-CoA -> 2 H+ + CoA + Gamolenic acid in the cytosol. rxn11716 (EC 3.1.2.2), no gene assigned.
- H2O + 8,11,14-Icosatrienoyl-CoA -> 2 H+ + CoA + 8,11,14-Icosatrienoate in the cytosol. rxn11717 (EC 3.1.2.2), no gene assigned.
- H2O + Arachidonyl-CoA -> 2 H+ + CoA + Arachidonate in the cytosol. rxn11718 (EC 3.1.2.2), no gene assigned.

Genes: NZ_CP004372_1_176448_174988, NZ_CP004372_1_176562_175000, NZ_CP004372_1_564909_566279, NZ_CP004372_1_686528_685026